One subsystem of bin_019 (David-Lee86/min-com-choc), a genome-scale metabolic model of an organism or community that the file does not name: 3 reactions and 4 genes.

- a 7,8-dihydrofolate + NADPH + H+ => a tetrahydrofolate + NADP+ in the cytosol. 5,6,7,8-Tetrahydrofolate:NADP+ oxidoreductase, encoded by bin_019_contig16_132028_132447_+.
- (7,8-dihydropterin-6-yl)methyl diphosphate + 4-aminobenzoate => 7,8-dihydropteroate + diphosphate in the cytosol. 2-Amino-4-hydroxy-6-hydroxymethyl-7,8-dihydropteridine-, encoded by (bin_019_contig14_608_1153_-) or (bin_019_contig14_321_575_-).
- L-glutamate + 7,8-dihydropteroate + ATP => H+ + 7,8-dihydrofolate monoglutamate + phosphate + ADP in the cytosol. 7,8-dihydropteroate:L-glutamate ligase (ADP-forming), encoded by bin_019_contig21_116009_117277_+.

Subsystem: tetrahydrofolate biosynthesis